One subsystem of BiGGr 562_28398, a genome-scale metabolic model of Escherichia coli (genome 562.28398): 5 reactions and 5 genes.
The model file names no subsystems; reactions are grouped by the subsystem or pathway that their identifiers have in BiGG, VMH, KEGG or MetaCyc, so a group may be only a fragment of its pathway.

1. N-acetylglucosamine kinase, EC 2.7.1.59
   N-acetyl-D-glucosamine + ATP(4-) → N-acetyl-D-glucosamine 6-phosphate(2-) + ADP(3-) + hydron  (cytosol)
   Genes: DIFPJHKF_01115

2. L-alanyl-gamma-glutamate epimerase, EC 5.1.1.20
   L-alanyl-D-glutamate(1-) ⇌ L-alanyl-L-glutamate(1-)  (cytosol)
   Genes: DIFPJHKF_01326

3. L-alanyl-gamma-L-glutamate peptidase, EC 3.4.13.18
   L-alanyl-L-glutamate(1-) + H2O → L-alanine + L-glutamate(1-)  (cytosol)
   Genes: DIFPJHKF_00233

4. 1,6-anhydrous-N-Acetylmuramate kinase
   1,6-anhydro-N-acetyl-beta-muramate + ATP(4-) + H2O → N-acetyl-beta-muramate 6-phosphate + ADP(3-) + hydron  (cytosol)
   Genes: DIFPJHKF_01643

5. D-alanine-D-alanine dipeptidase, EC 3.4.13.22
   D-alanyl-D-alanine zwitterion + H2O → 2 D-alanine  (cytosol)
   Genes: DIFPJHKF_01490

Subsystem: Murein Recycling